# Biosynthesis of nucleotide sugars - Phyllopteryx taeniolatus (common seadragon)
KEGG pathway ptao01250
Organism: Phyllopteryx taeniolatus (common seadragon) (Eukaryotes > Animals > Fishes > other Teleostei)
Genes are placed on KEGG's reference pathway by orthology. The organism may not use every step.
Class: Pathway map

[CMP-Neu5Ac/Neu5Gc biosynthesis, animals, UDP-GlcNAc => CMP-Neu5Ac => CMP-Neu5Gc (module M00955, complete in this genome)]
1. UDP-N-acetyl-alpha-D-glucosamine => N-Acetyl-D-mannosamine. UDP-N-acetyl-alpha-D-glucosamine + H2O <=> N-Acetyl-D-mannosamine + UDP (R00414, EC 3.2.1.183). Catalysed by bifunctional UDP-N-acetylglucosamine 2-epimerase / N-acetylmannosamine kinase: gne (133476242).
2. N-Acetyl-D-mannosamine => N-Acetyl-D-mannosamine 6-phosphate. ATP + N-Acetyl-D-mannosamine <=> ADP + N-Acetyl-D-mannosamine 6-phosphate (R02705, EC 2.7.1.60). Catalysed by bifunctional UDP-N-acetylglucosamine 2-epimerase / N-acetylmannosamine kinase: gne.
3. N-Acetyl-D-mannosamine 6-phosphate => N-Acetylneuraminate 9-phosphate. N-Acetylneuraminate 9-phosphate + Orthophosphate <=> N-Acetyl-D-mannosamine 6-phosphate + Phosphoenolpyruvate + H2O (R04435, EC 2.5.1.56, 2.5.1.57). Catalysed by sialic acid synthase: 133476244, 133476245.
4. N-Acetylneuraminate 9-phosphate => N-Acetylneuraminate. N-Acetylneuraminate 9-phosphate + H2O <=> N-Acetylneuraminate + Orthophosphate (R01805, EC 3.1.3.29). Catalysed by N-acylneuraminate-9-phosphatase: nanp (133485925).
5. N-Acetylneuraminate <=> CMP-N-acetylneuraminate. CTP + N-Acetylneuraminate <=> Diphosphate + CMP-N-acetylneuraminate (R01117, EC 2.7.7.43). Catalysed by N-acylneuraminate/3-deoxy-D-glycero-D-galacto-nononate cytidylyltransferase: cmasa (133472730).
6. CMP-N-acetylneuraminate <=> CMP-N-glycoloylneuraminate. Reaction R01115. No gene is listed for this step.

[UDP-GlcNAc biosynthesis, eukaryotes, Fru-6P => UDP-GlcNAc (module M00892, complete in this genome)]
1. D-Fructose 6-phosphate => D-Glucosamine 6-phosphate. L-Glutamine + D-Fructose 6-phosphate <=> L-Glutamate + D-Glucosamine 6-phosphate (R00768, EC 2.6.1.16). Catalysed by glutamine---fructose-6-phosphate transaminase (isomerizing): 133475519, gfpt2 (133484361).
2. D-Glucosamine 6-phosphate => N-Acetyl-D-glucosamine 6-phosphate. Acetyl-CoA + D-Glucosamine 6-phosphate <=> CoA + N-Acetyl-D-glucosamine 6-phosphate (R02058, EC 2.3.1.4). Catalysed by glucosamine-phosphate N-acetyltransferase: gnpnat1 (133474271).
3. N-Acetyl-D-glucosamine 6-phosphate <=> N-Acetyl-alpha-D-glucosamine 1-phosphate (R08193, EC 5.4.2.3). Catalysed by phosphoacetylglucosamine mutase: pgm3 (133467931).
4. N-Acetyl-alpha-D-glucosamine 1-phosphate => UDP-N-acetyl-alpha-D-glucosamine. UTP + N-Acetyl-alpha-D-glucosamine 1-phosphate <=> Diphosphate + UDP-N-acetyl-alpha-D-glucosamine (R00416, EC 2.7.7.23). Catalysed by UDP-N-acetylglucosamine/UDP-N-acetylgalactosamine diphosphorylase: uap1 (133480374).

[UDP-Glc biosynthesis, Glc => UDP-Glc (module M00549, complete in this genome)]
1. alpha-D-Glucose => alpha-D-Glucose 6-phosphate. ATP + alpha-D-Glucose <=> ADP + alpha-D-Glucose 6-phosphate (R01786, EC 2.7.1.1, 2.7.1.2). Catalysed by hexokinase: 133467726, 133474336, hk2 (133474696), 133476611; glucokinase: gck (133475114).
2. alpha-D-Glucose 6-phosphate => D-Glucose 1-phosphate. D-Glucose 1-phosphate <=> alpha-D-Glucose 6-phosphate (R00959, EC 5.4.2.2). Catalysed by phosphoglucomutase: pgm1 (133480536), 133488433; phosphoglucomutase / phosphopentomutase: pgm2 (133477027).
3. D-Glucose 1-phosphate => UDP-glucose. UTP + D-Glucose 1-phosphate <=> Diphosphate + UDP-glucose (R00289, EC 2.7.7.9). Catalysed by UTP--glucose-1-phosphate uridylyltransferase: 133476594, ugp2b (133486231).

[GDP-Man biosynthesis, Man => GDP-Man (module M01015, complete in this genome)]
1. D-Mannose => D-Mannose 6-phosphate. ATP + D-Mannose <=> ADP + D-Mannose 6-phosphate (R01326, EC 2.7.1.1). Catalysed by hexokinase: 133467726, 133474336, hk2, 133476611.
2. D-Mannose 6-phosphate <=> D-Mannose 1-phosphate (R01818, EC 5.4.2.8). Catalysed by phosphomannomutase: pmm1 (133466084), pmm2 (133477403).
3. D-Mannose 1-phosphate => GDP-mannose. GTP + D-Mannose 1-phosphate <=> Diphosphate + GDP-mannose (R00885, EC 2.7.7.13). Catalysed by mannose-1-phosphate guanylyltransferase: gmppb (133484141), gmppaa (133486904).

[GDP-L-Fuc biosynthesis, GDP-Man => GDP-L-Fuc (module M01016, complete in this genome)]
1. GDP-mannose => GDP-4-dehydro-6-deoxy-D-mannose. GDP-mannose <=> GDP-4-dehydro-6-deoxy-D-mannose + H2O (R00888, EC 4.2.1.47). Catalysed by GDPmannose 4,6-dehydratase: gmds (133480459).
2. GDP-4-dehydro-6-deoxy-D-mannose => GDP-L-fucose. GDP-L-fucose + NADP+ <=> GDP-4-dehydro-6-deoxy-D-mannose + NADPH + H+ (R05692, EC 1.1.1.271). Catalysed by GDP-L-fucose synthase: 133480461.

[GDP-L-Fuc biosynthesis, L-Fuc => GDP-L-Fuc (module M01001, complete in this genome)]
1. L-Fucose => L-Fucose 1-phosphate. ATP + L-Fucose <=> ADP + L-Fucose 1-phosphate (R03161, EC 2.7.1.52). Catalysed by fucokinase: 133478715.
2. L-Fucose 1-phosphate => GDP-L-fucose. GTP + L-Fucose 1-phosphate <=> Diphosphate + GDP-L-fucose (R01951, EC 2.7.7.30). Catalysed by fucose-1-phosphate guanylyltransferase: fpgt (133481145).

[UDP-Xyl/L-Ara biosynthesis, UDP-Glc => UDP-Xyl => UDP-L-Ala (module M00997, partly present)]
1. UDP-glucose => UDP-glucuronate. UDP-glucose + H2O + 2 NAD+ <=> UDP-glucuronate + 2 NADH + 2 H+ (R00286, EC 1.1.1.22). Catalysed by UDPglucose 6-dehydrogenase: ugdh (133477010).
2. UDP-glucuronate => UDP-D-xylose. UDP-glucuronate <=> UDP-D-xylose + CO2 (R01384, EC 4.1.1.35). Catalysed by UDP-glucuronate decarboxylase: uxs1 (133486579).
3. UDP-D-xylose <=> UDP-L-arabinose. Reaction R01473. No gene is listed for this step.

[UDP-GlcA biosynthesis, myo-inositol => GlcA => UDP-GlcA (module M00994, partly present)]
1. myo-Inositol => D-Glucuronate. myo-Inositol + Oxygen <=> D-Glucuronate + H2O (R01184, EC 1.13.99.1). Catalysed by inositol oxygenase: miox (133478315).
2. D-Glucuronate => D-Glucuronate 1-phosphate. ATP + D-Glucuronate <=> ADP + D-Glucuronate 1-phosphate (R01476, EC 2.7.1.43). Catalysed by glucuronokinase: gkup (133482425).
3. D-Glucuronate 1-phosphate => UDP-glucuronate. Reaction R01381. No gene is listed for this step.

[Further reactions]
dTDP-glucose => dTDP-4-oxo-6-deoxy-D-glucose. dTDP-glucose <=> dTDP-4-oxo-6-deoxy-D-glucose + H2O (R06513, EC 4.2.1.46). Catalysed by dTDP-glucose 4,6-dehydratase: 133477534.
D-Fructose 6-phosphate <=> D-Mannose 6-phosphate. D-Mannose 6-phosphate <=> D-Fructose 6-phosphate (R00772, EC 5.3.1.8). Catalysed by mannose-6-phosphate isomerase: mpi (133477942).
N-Acetyl-alpha-D-galactosamine 1-phosphate => UDP-N-acetyl-D-galactosamine. UTP + N-Acetyl-alpha-D-galactosamine 1-phosphate <=> Diphosphate + UDP-N-acetyl-D-galactosamine (R10183, EC 2.7.7.83). Catalysed by UDP-N-acetylglucosamine/UDP-N-acetylgalactosamine diphosphorylase: uap1.
D-Mannose 6-phosphate => 3-Deoxy-D-glycero-D-galacto-non-2-ulopyranosonate 9-phosphate. Phosphoenolpyruvate + D-Mannose 6-phosphate + H2O <=> 3-Deoxy-D-glycero-D-galacto-non-2-ulopyranosonate 9-phosphate + Orthophosphate (R11439, EC 2.5.1.132). Catalysed by sialic acid synthase: 133476244, 133476245.
3-Deoxy-D-glycero-D-galacto-non-2-ulopyranosonate => CMP-3-deoxy-D-glycero-D-galacto-non-2-ulopyranosonate. CTP + 3-Deoxy-D-glycero-D-galacto-non-2-ulopyranosonate <=> Diphosphate + CMP-3-deoxy-D-glycero-D-galacto-non-2-ulopyranosonate (R11441, EC 2.7.7.92). Catalysed by N-acylneuraminate/3-deoxy-D-glycero-D-galacto-nononate cytidylyltransferase: cmasa.
N-Acetyl-D-glucosamine => N-Acetyl-D-glucosamine 6-phosphate. ATP + N-Acetyl-D-glucosamine <=> ADP + N-Acetyl-D-glucosamine 6-phosphate (R01201, EC 2.7.1.59). Catalysed by N-acetylglucosamine kinase: nagk (133472621).
alpha-D-Galactose 1-phosphate => UDP-alpha-D-galactose. UDP-glucose + alpha-D-Galactose 1-phosphate <=> D-Glucose 1-phosphate + UDP-alpha-D-galactose (R00955, EC 2.7.7.12). Catalysed by UDPglucose--hexose-1-phosphate uridylyltransferase: galt (133489963).
UDP-glucose <=> UDP-alpha-D-galactose (R00291, EC 5.1.3.2). Catalysed by UDP-glucose 4-epimerase: gale (133488041).
alpha-D-Glucose 6-phosphate <=> D-Fructose 6-phosphate (R13199, EC 5.3.1.9). Catalysed by glucose-6-phosphate isomerase: gpib (133474143), gpia (133478722).
D-Fructose => D-Fructose 6-phosphate. ATP + D-Fructose <=> ADP + D-Fructose 6-phosphate (R00760, EC 2.7.1.1). Catalysed by hexokinase: 133467726, 133474336, hk2, 133476611.
D-Glucosamine => D-Glucosamine 6-phosphate. ATP + D-Glucosamine <=> ADP + D-Glucosamine 6-phosphate (R01961, EC 2.7.1.1). Catalysed by hexokinase: 133467726, 133474336, hk2, 133476611.
N-Acetyl-D-galactosamine => N-Acetyl-alpha-D-galactosamine 1-phosphate. N-Acetyl-D-galactosamine + ATP <=> N-Acetyl-alpha-D-galactosamine 1-phosphate + ADP (R08967, EC 2.7.1.157). Catalysed by N-acetylgalactosamine kinase: galk2 (133478571).

[Modules complete in this genome]
UDP-Glc biosynthesis, Glc => UDP-Glc (M00549)
UDP-GlcNAc biosynthesis, eukaryotes, Fru-6P => UDP-GlcNAc (M00892)
CMP-Neu5Ac/Neu5Gc biosynthesis, animals, UDP-GlcNAc => CMP-Neu5Ac => CMP-Neu5Gc (M00955)
GDP-L-Fuc biosynthesis, GDP-Man => GDP-L-Fuc (M01016)
UDP-GlcNAc biosynthesis, GlcNAc => UDP-GlcNAc (M01003)
GDP-Man biosynthesis, Man => GDP-Man (M01015)
GDP-L-Fuc biosynthesis, L-Fuc => GDP-L-Fuc (M01001)
GDP-Man biosynthesis, Fru-6P => GDP-Man (M01000)
